Folate metabolism in Streptococcus mutans NFSM2
Subsystem of AGORA2 Streptococcus mutans NFSM2, a genome-scale metabolic model of Streptococcus mutans NFSM2, version 2.01. It holds 26 reactions and 28 genes.

1. 4-amino-4-deoxychorismate synthase, EC 2.6.1.85
   chorismate + L-glutamine => 4-amino-4-deoxychorismate + L-glutamate  (cytosol)
   Genes: 857141.3.328_21.peg
   MetaNetX MNXR30623

2. 5-Formyltetrahydrofolate:L-glutamate N-formiminotransferase
   5-formyltetrahydrofolate(2-) + L-glutamate <=> H+ + N-Formyl-L-glutamate + 5,6,7,8-Tetrahydrofolate  (cytosol)
   Genes: fmt or SMU52_RS02080

3. Dihydrofolate Reductase, EC 1.5.1.3
   7,8-Dihydrofolate + H+ + NADPH <=> NADP+ + 5,6,7,8-Tetrahydrofolate  (cytosol)
   Genes: 857141.3.538_12.peg
   Rhea 15012; KEGG R00939; MetaNetX MNXR97401

4. TetrahydrofolateL-glutamate gamma-ligase (ADP-forming), EC 6.3.2.17
   ATP + L-glutamate + 5,6,7,8-Tetrahydrofolate => ADP + H+ + phosphate + Tetrahydrofolyl-[Glu](2)  (cytosol)
   Genes: 857141.3.1295_11_19.peg or 857141.3.555_11_19.peg
   MetaNetX MNXR82872

5. Formate-Tetrahydrofolate Ligase, EC 6.3.2.17
   ATP + Formate + 5,6,7,8-Tetrahydrofolate => 10-Formyltetrahydrofolate + ADP + phosphate  (cytosol)
   Genes: SMU52_RS05715 or WP_002279679.1
   MetaNetX MNXR2319

6. Folylpolyglutamate Synthetase (10Fthf), EC 6.3.2.17
   10-Formyltetrahydrofolate + ATP + 4 L-glutamate => 10-formyltetrahydrofolate-[Glu](5) + ADP + 3 H2O + H+ + phosphate  (cytosol)
   Genes: (SMU52_RS06815 or WP_002261989.1 or SMU52_RS03215) and (SMU52_RS03215 or SMU52_RS06815)
   MetaNetX MNXR81305

7. Methenyltetrahydrofolate Cyclohydrolase, EC 3.5.4.9
   H2O + 5,10-Methenyltetrahydrofolate <=> 10-Formyltetrahydrofolate + H+  (cytosol)
   Genes: (WP_002279679.1 or SMU52_RS05715) or (SMU52_RS02685 and SMU52_RS02685)
   Rhea 23703; KEGG R01655; MetaNetX MNXR101748

8. Glutamate formiminotransferase (EC 2.1.2.5) @ Glutamate formyltransferase
   5-Formiminotetrahydrofolate + L-glutamate <=> N-Formimidoyl-L-glutamate + H+ + 5,6,7,8-Tetrahydrofolate  (cytosol)
   Genes: fmt or SMU52_RS02080
   MetaNetX MNXR32839

9. Glycine Cleavage System, EC 2.1.2.10
   Glycine + NAD+ + 5,6,7,8-Tetrahydrofolate => CO2 + 5,10-Methylenetetrahydrofolate + NADH + Ammonium  (cytosol)
   Genes: SMU52_RS01635 or WP_002263127.1
   MetaNetX MNXR83036

10. methylenetetrahydrofolate reductase NADPH2, EC 1.5.1.20
   5-Methyltetrahydrofolate + NADP+ <=> 2 H+ + 5,10-Methylenetetrahydrofolate + NADPH  (cytosol)
   Genes: SMU52_RS03050
   MetaNetX MNXR3645

11. Methylenetetrahydrofolate Dehydrogenase (NADP), EC 1.5.1.5
   5,10-Methylenetetrahydrofolate + NADP+ <=> 5,10-Methenyltetrahydrofolate + NADPH  (cytosol)
   Genes: SMU52_RS02685 and SMU52_RS02685
   Rhea 22815; KEGG R01220; MetaNetX MNXR101749

12. aminomethyltransferase
   5-formyltetrahydrofolate(2-) + H+ <=> H2O + 5,10-Methenyltetrahydrofolate  (cytosol)
   Genes: WP_002263127.1 or SMU52_RS01635
   MetaNetX MNXR2272

13. rxn03005
   N2-Formyl-N1-(5-phospho-D-ribosyl)glycinamide + 2 H+ + 5,6,7,8-Tetrahydrofolate <=> N1-(5-Phospho-D-ribosyl)glycinamide + H2O + 5,10-Methenyltetrahydrofolate  (cytosol)
   Genes: SMU52_RS01635 or WP_002263127.1

14. dihydrofolate synthase, EC 6.3.2.12
   ATP + Dihydropteroate + L-glutamate => ADP + 7,8-Dihydrofolate + H+ + phosphate  (cytosol)
   Genes: 857141.3.1295_11_19.peg or 857141.3.555_11_19.peg
   MetaNetX MNXR32670

15. dihydrofolate reductase, EC 1.5.1.3
   7,8-Dihydrofolate + NADP+ <=> Folate + NADPH  (cytosol)
   Genes: I6L88_RS04590 or SMU52_RS06900
   MetaNetX MNXR2269

16. alkaline phosphatase (Dihydroneopterin), EC 3.1.3.1
   7,8-dihydroneopterin 3-triphosphate(4-) + 3 H2O => Dihydroneopterin + 2 H+ + 3 phosphate  (cytosol)
   MetaNetX MNXR603

17. dihydroneopterin aldolase, EC 4.1.2.25
   Dihydroneopterin => 2-Amino-4-hydroxy-6-hydroxymethyl-7,8-dihydropteridine + glycolaldehyde  (cytosol)
   Genes: 857141.3.558_7.peg
   MetaNetX MNXR1567

18. dihydropteroate synthase, EC 2.5.1.15
   2-Amino-4-hydroxy-6-hydroxymethyl-7,8-dihydropteridine + 4-Aminobenzoate => Dihydropteroate + H2O  (cytosol)
   Genes: (SMU52_RS06805 or WP_002268764.1) or WP_002261938.1
   MetaNetX MNXR1587

19. 2-amino-4-hydroxy-6-hydroxymethyldihydropteridine diphosphokinase, EC 2.7.6.3
   2-Amino-4-hydroxy-6-hydroxymethyl-7,8-dihydropteridine + ATP => 2-Amino-4-hydroxy-6-hydroxymethyl-7,8-dihydropteridine diphosphate + AMP + H+  (cytosol)
   Genes: 857141.3.559.peg
   MetaNetX MNXR55638

20. dihydropteroate synthase, EC 2.5.1.15
   2-Amino-4-hydroxy-6-hydroxymethyl-7,8-dihydropteridine diphosphate + 4-Aminobenzoate => Dihydropteroate + Diphosphate  (cytosol)
   Genes: 857141.3.557.peg
   MetaNetX MNXR69004

21. Meso-diaminopimelate D-dehydrogenase, EC 1.4.1.16
   meso-2,6-Diaminoheptanedioate + H2O + NADP+ <=> H+ + L-2-Amino-6-oxopimelate + NADPH + Ammonium  (cytosol)
   Genes: 857141.3.429.peg
   MetaNetX MNXR93769

22. 5-Formethyltetrahydrofolate Cyclo-Ligase, EC 6.3.3.2
   5-formyltetrahydrofolate(2-) + ATP => ADP + 5,10-Methenyltetrahydrofolate + phosphate  (cytosol)
   Genes: (SMU52_RS07010 or WP_002268013.1) or I6L88_RS03365
   Rhea 10491; KEGG R02301; MetaNetX MNXR99668

23. GTP 7, 8-8, 9-Dihydrolase, EC 3.5.4.16
   GTP + H2O => Formamidopyrimidine nucleoside triphosphate  (cytosol)
   Genes: SMU52_RS06810
   MetaNetX MNXR2834

24. Formamidopyrimidine Nucleoside Triphosphate 7, 8-8, 9-Dihydrolase, EC 3.5.4.16
   Formamidopyrimidine nucleoside triphosphate + H2O => 2,5-Diaminopyrimidine nucleoside triphosphate + Formate + H+  (cytosol)
   Genes: SMU52_RS06810
   MetaNetX MNXR85297

25. GTP 7, 8-8, 9-Dihydrolase, EC 3.5.4.16
   2,5-Diaminopyrimidine nucleoside triphosphate => 2,5-Diamino-6-(5-triphosphoryl-3,4-trihydroxy-2-oxopentyl)- amino-4-oxopyrimidine  (cytosol)
   Genes: SMU52_RS06810
   MetaNetX MNXR74388

26. 2-Amino-4-Hydroxy-6- (Erythro-1, 2, 3-Trihydroxypropyl) Dihydropteridine Triphosphate 7, 8-8, 9-Dihydrolase, EC 3.5.4.16
   7,8-dihydroneopterin 3-triphosphate(4-) + H2O => 2,5-Diamino-6-(5-triphosphoryl-3,4-trihydroxy-2-oxopentyl)- amino-4-oxopyrimidine  (cytosol)
   Genes: SMU52_RS06810
   MetaNetX MNXR74304